AGORA2 Escherichia coli MP020980 2: Propanoate metabolism
Organism: Escherichia coli MP020980 2
16 reactions and 31 genes.

reaction | equation | compartment | EC | gene rule | PMID
2HBO: 2-Hydroxybutyrate:NAD+ Oxidoreductase | 2-Hydroxybutyrate + NAD+ <=> 2-Oxobutanoate + H+ + NADH | cytosol | 1.1.1.27 | ECMP0209802_RS04400 | -
OBTFL: 2-Oxobutanoate formate lyase | 2-Oxobutanoate + CoA => Formate + Propanoyl-CoA | cytosol | 2.3.1.54 | (ECMP0209802_RS19090 or ECMP0209802_RS02620 or ECMP0209802_RS28785 or ECMP0209802_RS06895) or ECMP0209802_RS06895 | -
MCITS: 2-Methylcitrate Synthase | H2O + Oxaloacetate + Propanoyl-CoA => 2-methylcitrate(3-) + CoA + H+ | cytosol | 2.3.3.5 | (ECMP0209802_RS21305 or WP_001285909.1) or ECMP0209802_RS02345 | -
MCITD: 2-methylcitrate dehydratase | 2-methylcitrate(3-) => (Z)-but-2-ene-1,2,3-tricarboxylate + H2O | cytosol | 4.2.1.79 | WP_001275873.1 or ECMP0209802_RS21300 | -
MICITD: 2-methylisocitrate dehydratase | (Z)-but-2-ene-1,2,3-tricarboxylate + H2O => (2S,3R)-3-hydroxybutane-1,2,3-tricarboxylate | cytosol | 4.2.1.99 | - | -
MCITL2: methylisocitrate lyase | (2S,3R)-3-hydroxybutane-1,2,3-tricarboxylate <=> Pyruvate + Succinate | cytosol | 4.1.3.30 | WP_000052205.1 or ECMP0209802_RS21310 | -
MALCOAPYRCT: Malonyl CoA pyruvate carboxytransferase | Malonyl-CoA + Pyruvate <=> Acetyl-CoA + Oxaloacetate | cytosol | - | ECMP0209802_RS23945 | -
PYRCT: S 2 Methyl 3 oxopropanoyl CoA pyruvate carboxyltransferase | (S)-methylmalonyl-CoA(5-) + Pyruvate <=> Oxaloacetate + Propanoyl-CoA | cytosol | - | ECMP0209802_RS23945 | -
PPCOACAT: Propanoyl-CoA:acetyl-CoA C-acyltransferase | choloyl-CoA(4-) + Propanoyl-CoA <=> 3alpha,7alpha,12alpha-trihydroxy-24-oxo-5beta-cholestan-26-oyl-CoA(4-) + CoA | cytosol | - | ECMP0209802_RS21255 or WP_001335915.1 | -
PTA2: Phosphate acetyltransferase | phosphate + Propanoyl-CoA => CoA + Propanoyl phosphate | cytosol | 2.3.1.8 | WP_001402368.1 or ECMP0209802_RS10950 | -
PPAKr: Propionate kinase | ADP + Propanoyl phosphate <=> ATP + Propionate | cytosol | 2.7.2.1 | (WP_000095707.1 or ECMP0209802_RS10955 or ECMP0209802_RS06890) or (WP_001297162.1 or ECMP0209802_RS06890) or (ECMP0209802_RS06890 or WP_001297162.1) | -
ACCOAL: Acetate Coenzyme A Ligase (ADP-Forming) | ATP + CoA + Propionate => ADP + phosphate + Propanoyl-CoA | cytosol | 6.2.1.13 | (WP_000010270.1 or ECMP0209802_RS21295) and (ECMP0209802_RS24855 or WP_000078239.1) | -
ACS2: Acetyl Coenzyme A Synthase (Propionate) | ATP + CoA + Propionate => AMP + Propanoyl-CoA + Diphosphate | cytosol | 6.2.1.17 | ECMP0209802_RS21295 or WP_000010270.1 | -
3HPPD: 3-Hydroxypropionate Dehydrogenase | 3-hydroxypropionate + NAD+ <=> H+ + 3-oxopropanoate + NADH | cytosol | 1.1.1.59 | ECMP0209802_RS14905 | -
MMSAD5: 3-Oxopropanoate:NADP+ oxidoreductase (decarboxylating, CoA-acetylating) | CoA + 3-oxopropanoate + NADP+ <=> H+ + Malonyl-CoA + NADPH | cytosol | - | WP_001289176.1 or ECMP0209802_RS05280 or WP_001402597.1 | -
AACOAT: Acetoacetyl Coenzyme A:Acetate Coa-Transferase | Acetoacetate + ATP + CoA => Acetoacetyl-CoA + AMP + Diphosphate | cytosol | 6.2.1.16 | unknown gene and (WP_001295492.1 or ECMP0209802_RS13610) | -

Genes: ECMP0209802_RS04400, ECMP0209802_RS14905, WP_001295492.1, ECMP0209802_RS13610, WP_000010270.1, ECMP0209802_RS21295, ECMP0209802_RS24855, WP_000078239.1, ECMP0209802_RS23945, WP_001275873.1, ECMP0209802_RS21300, WP_000052205.1, ECMP0209802_RS21310, ECMP0209802_RS21305, WP_001285909.1, ECMP0209802_RS02345, WP_001289176.1, ECMP0209802_RS05280, WP_001402597.1, ECMP0209802_RS19090, ECMP0209802_RS02620, ECMP0209802_RS28785, ECMP0209802_RS06895, WP_000095707.1, ECMP0209802_RS10955, ECMP0209802_RS06890, WP_001297162.1, ECMP0209802_RS21255, WP_001335915.1, WP_001402368.1, ECMP0209802_RS10950